Chlorocyclohexane and chlorobenzene degradation - Psychrobacter sp. P2G3
KEGG pathway pspg00361
Organism: Psychrobacter sp. P2G3 (Prokaryotes > Bacteria > other Gammaproteobacteria > Psychrobacter)
Projected from a reference pathway through KEGG orthologs, so not all of it need apply to this organism.
Class: Metabolism > Xenobiotics biodegradation and metabolism

[Benzene degradation, benzene => catechol (module M00548, complete in this genome)]
1. Benzene => Phenol. Benzene + Oxygen + NADH + H+ <=> Phenol + NAD+ + H2O (R10042, EC 1.14.13.244). Catalysed by phenol/toluene 2-monooxygenase (NADH) P3/A3: AK823_07310; phenol/toluene 2-monooxygenase (NADH) P1/A1: AK823_07320; phenol/toluene 2-monooxygenase (NADH) P2/A2: AK823_07315; phenol/toluene 2-monooxygenase (NADH) P4/A4: AK823_07305; phenol/toluene 2-monooxygenase (NADH) P5/A5: AK823_07300; phenol/toluene 2-monooxygenase (NADH) P0/A0: AK823_07325.
2. Phenol => Catechol. Phenol + Oxygen + NADH + H+ <=> Catechol + NAD+ + H2O (R10043, EC 1.14.13.244). Catalysed by phenol/toluene 2-monooxygenase (NADH) P3/A3: AK823_07310; phenol/toluene 2-monooxygenase (NADH) P1/A1: AK823_07320; phenol/toluene 2-monooxygenase (NADH) P2/A2: AK823_07315; phenol/toluene 2-monooxygenase (NADH) P4/A4: AK823_07305; phenol/toluene 2-monooxygenase (NADH) P5/A5: AK823_07300; phenol/toluene 2-monooxygenase (NADH) P0/A0: AK823_07325.

[Further reactions]
  2-Chloromaleylacetate => 2-Maleylacetate. 2-Chloromaleylacetate + NADH <=> 2-Maleylacetate + NAD+ + Cl- (R05355, EC 1.3.1.32). Catalysed by maleylacetate reductase: AK823_06795.
  1,3,4,6-Tetrachloro-1,4-cyclohexadiene => 2,4,5-Trichloro-2,5-cyclohexadiene-1-ol. 1,3,4,6-Tetrachloro-1,4-cyclohexadiene + H2O <=> 2,4,5-Trichloro-2,5-cyclohexadiene-1-ol + Hydrochloric acid (R05369, EC 3.8.1.5). Catalysed by haloalkane dehalogenase: AK823_10205.
  2,4,5-Trichloro-2,5-cyclohexadiene-1-ol => 2,5-Dichloro-2,5-cyclohexadiene-1,4-diol. 2,4,5-Trichloro-2,5-cyclohexadiene-1-ol + H2O <=> 2,5-Dichloro-2,5-cyclohexadiene-1,4-diol + Hydrochloric acid (R05370, EC 3.8.1.5). Catalysed by haloalkane dehalogenase: AK823_10205.
  2,5-Dichloro-4-oxohex-2-enedioate => 2-Chloro-3-oxoadipate. 2,5-Dichloro-4-oxohex-2-enedioate + 2 NADH + 2 H+ <=> 2-Chloro-3-oxoadipate + Hydrochloric acid + 2 NAD+ (R06848, EC 1.3.1.32). Catalysed by maleylacetate reductase: AK823_06795.
  Chloroacetic acid => Glycolate. Chloroacetic acid + H2O <=> Glycolate + Hydrochloric acid (R05287, EC 3.8.1.2). Catalysed by 2-haloacid dehalogenase: AK823_10190.
  4-Chlorocatechol => 3-Chloro-cis,cis-muconate. 4-Chlorocatechol + Oxygen <=> 3-Chloro-cis,cis-muconate (R04258, EC 1.13.11.1). Catalysed by catechol 1,2-dioxygenase: AK823_05005.
  3-Chloro-cis,cis-muconate => Protoanemonin. 3-Chloro-cis,cis-muconate <=> Protoanemonin + Hydrochloric acid + CO2 (R05390, EC 5.5.1.1). Catalysed by muconate cycloisomerase: AK823_05015.
  beta-1,2,3,4,5,6-Hexachlorocyclohexane => beta-2,3,4,5,6-Pentachlorocyclohexanol. beta-1,2,3,4,5,6-Hexachlorocyclohexane + H2O <=> beta-2,3,4,5,6-Pentachlorocyclohexanol + Hydrochloric acid (R07669, EC 3.8.1.5). Catalysed by haloalkane dehalogenase: AK823_10205.
  beta-2,3,4,5,6-Pentachlorocyclohexanol => beta-2,3,5,6-Tetrachloro-1,4-cyclohexanediol. beta-2,3,4,5,6-Pentachlorocyclohexanol + H2O <=> beta-2,3,5,6-Tetrachloro-1,4-cyclohexanediol + Hydrochloric acid (R07670, EC 3.8.1.5). Catalysed by haloalkane dehalogenase: AK823_10205.
  Tetrachlorocatechol => Tetrachloro-cis,cis-muconate. Tetrachlorocatechol + Oxygen <=> Tetrachloro-cis,cis-muconate (R09134, EC 1.13.11.1). Catalysed by catechol 1,2-dioxygenase: AK823_05005.
  2,3,5-Trichloromaleylacetate => 2,4-Dichloro-3-oxoadipate. 2,3,5-Trichloromaleylacetate + 2 NADH + 2 H+ <=> 2,4-Dichloro-3-oxoadipate + 2 NAD+ + Hydrochloric acid (R09137, EC 1.3.1.32). Catalysed by maleylacetate reductase: AK823_06795.
  2,3,5-Trichloromaleylacetate => 2,4-Dichloro-3-oxoadipate. 2,3,5-Trichloromaleylacetate + 2 NADPH + 2 H+ <=> 2,4-Dichloro-3-oxoadipate + 2 NADP+ + Hydrochloric acid (R09138, EC 1.3.1.32). Catalysed by maleylacetate reductase: AK823_06795.

[Modules complete in this genome]
  Benzene degradation, benzene => catechol (M00548)
